One subsystem of Veillonella_dispar (ChildrenGutMicrobialGEMs), a genome-scale metabolic model of Veillonella dispar: 4 reactions.

- Formate + NAD => CO2 + NADH in the cytosol. Formate:NAD+ oxidoreductase (EC 1.2.1.2), no gene assigned.
- Tartrate => H2O + Oxaloacetate in the cytosol. R Tartrate hydro lyase (EC 4.2.1.32), no gene assigned.
- 2 H2O2 => 2 H2O + O2 in the cytosol. hydrogen-peroxide:hydrogen-peroxide oxidoreductase (EC 1.11.1.21), no gene assigned.
- H2O + 2-Phosphoglycolate => H+ + Phosphate + Glycolate in the cytosol. 2-Phosphoglycolate phosphohydrolase (EC 3.1.3.18), no gene assigned.

Subsystem: Glyoxylate and dicarboxylate metabolism